glycolysis III (from glucose) in an organism or community that the file does not name
Subsystem of CC (cumbof/muODE), a genome-scale metabolic model of an organism or community that the file does not name. It holds 77 reactions and 11 genes.

1. ATP:D-glucose 6-phosphotransferase (rxn00216_c0), EC 2.7.1.1, 2.7.1.2
   D-Glucose + ATP → H+ + ADP + D-glucose-6-phosphate  (cytosol)
   Genes: CP102277_1_2182

2. D-glucose-6-phosphate aldose-ketose-isomerase (rxn00558_c0), EC 5.3.1.9
   D-glucose-6-phosphate ⇌ D-fructose-6-phosphate  (cytosol)
   Genes: CP102277_1_2730

3. ATP:D-fructose-6-phosphate 1-phosphotransferase (rxn00545_c0), EC 2.7.1.11
   ATP + D-fructose-6-phosphate → H+ + ADP + D-fructose-1,6-bisphosphate  (cytosol)
   Genes: CP102277_1_2929 or CP102277_1_3007

4. D-fructose-1,6-bisphosphate D-glyceraldehyde-3-phosphate-lyase (glycerone-phosphate-forming) (rxn00786_c0), EC 4.1.2.13
   D-fructose-1,6-bisphosphate ⇌ Glycerone-phosphate + Glyceraldehyde3-phosphate  (cytosol)
   Genes: CP102277_1_575

5. D-glyceraldehyde-3-phosphate aldose-ketose-isomerase (rxn00747_c0), EC 5.3.1.1
   Glyceraldehyde3-phosphate ⇌ Glycerone-phosphate  (cytosol)
   Genes: CP102277_1_1322

6. Sedoheptulose 1,7-bisphosphate D-glyceraldehyde-3-phosphate-lyase (rxn01334_c0), EC 4.1.2.13
   Sedoheptulose 1,7-bisphosphate ⇌ Glycerone-phosphate + D-Erythrose4-phosphate  (cytosol)
   Genes: CP102277_1_575

7. D-Fructose 1-phosphate D-glyceraldehyde-3-phosphate-lyase (rxn01870_c0), EC 4.1.2.13
   D-fructose-1-phosphate ⇌ Glycerone-phosphate + D-Glyceraldehyde  (cytosol)
   Genes: CP102277_1_575

8. beta-D-fructose-1,6-bisphosphate D-glyceraldehyde-3-phosphate-lyase (glycerone-phosphate-forming) (rxn15116_c0), EC 4.1.2.13
   1,6-di-O-phosphonato-beta-D-fructofuranose ⇌ Glycerone-phosphate + Glyceraldehyde3-phosphate  (cytosol)
   Genes: CP102277_1_575

9. D-Glyceraldehyde-3-phosphate:NAD+ oxidoreductase(phosphorylating) (rxn00781_c0), EC 1.2.1.12
   Phosphate + NAD + Glyceraldehyde3-phosphate ⇌ H+ + NADH + 1,3-Bisphospho-D-glycerate  (cytosol)
   Genes: CP102277_1_1320 or CP102277_1_1959

10. ATP:3-phospho-D-glycerate 1-phosphotransferase (rxn01100_c0), EC 2.7.2.3
   ATP + 3-Phosphoglycerate ⇌ ADP + 1,3-Bisphospho-D-glycerate  (cytosol)
   Genes: CP102277_1_1321

11. 3-phospho-D-glycerate 1,2-phosphomutase (rxn01216_c0), EC 5.4.2.11
   H+ + 1,3-Bisphospho-D-glycerate → DPG  (cytosol)

12. 2,3-bisphospho-D-glycerate 2-phosphohydrolase (rxn01104_c0), EC 5.4.2.11
   H2O + DPG → Phosphate + 2 H+ + 3-Phosphoglycerate  (cytosol)

13. 2-Phospho-D-glycerate 2,3-phosphomutase (rxn01106_c0), EC 5.4.2.12
   2-Phospho-D-glycerate ⇌ 3-Phosphoglycerate  (cytosol)
   Genes: CP102277_1_1323

14. CTP:D-fructose-6-phosphate 1-phosphotransferase (rxn00554_c0), EC 2.7.1.11
   CTP + D-fructose-6-phosphate → H+ + CDP + D-fructose-1,6-bisphosphate  (cytosol)
   Genes: CP102277_1_2929 or CP102277_1_3007

15. CTP:pyruvate 2-O-phosphotransferase (rxn00411_c0), EC 2.7.1.40
   H+ + Phosphoenolpyruvate + CDP → Pyruvate + CTP  (cytosol)
   Genes: CP102277_1_1327

16. CTP:Sedoheptulose 7-phosphate 1-phosphotransferase (rxn01346_c0), EC 2.7.1.11
   CTP + Sedoheptulose7-phosphate → H+ + CDP + Sedoheptulose 1,7-bisphosphate  (cytosol)
   Genes: CP102277_1_2929 or CP102277_1_3007

17. CTP:D-Tagatose 6-phosphate 1-phosphotransferase (rxn02315_c0), EC 2.7.1.11
   CTP + D-Tagatose 6-phosphate → H+ + CDP + D-Tagatose 1,6-biphosphate  (cytosol)
   Genes: CP102277_1_2929 or CP102277_1_3007

18. CTP:D-fructose-6-phosphate 1-phosphotransferase (rxn15063_c0), EC 2.7.1.11
   CTP + 6-O-phosphonato-beta-D-fructofuranose → H+ + CDP + 1,6-di-O-phosphonato-beta-D-fructofuranose  (cytosol)
   Genes: CP102277_1_2929 or CP102277_1_3007

19. UTP:D-fructose-6-phosphate 1-phosphotransferase (rxn00556_c0), EC 2.7.1.11
   UTP + D-fructose-6-phosphate → H+ + UDP + D-fructose-1,6-bisphosphate  (cytosol)
   Genes: CP102277_1_2929 or CP102277_1_3007

20. ITP:D-fructose-6-phosphate 1-phosphotransferase (rxn00557_c0), EC 2.7.1.11
   ITP + D-fructose-6-phosphate → H+ + IDP + D-fructose-1,6-bisphosphate  (cytosol)
   Genes: CP102277_1_2929 or CP102277_1_3007

21. ITP:pyruvate 2-O-phosphotransferase (rxn00517_c0), EC 2.7.1.40
   H+ + Phosphoenolpyruvate + IDP → Pyruvate + ITP  (cytosol)
   Genes: CP102277_1_1327

22. ITP:D-glucose 6-phosphotransferase (rxn00518_c0), EC 2.7.1.1, 2.7.1.2
   D-Glucose + ITP → H+ + D-glucose-6-phosphate + IDP  (cytosol)
   Genes: CP102277_1_2182

23. alpha-D-Glucose 6-phosphate ketol-isomerase (rxn01977_c0), EC 5.3.1.9
   D-glucose-6-phosphate ⇌ beta-D-Glucose 6-phosphate  (cytosol)
   Genes: CP102277_1_2730

24. beta-D-Glucose 6-phosphate ketol-isomerase (rxn02380_c0), EC 5.3.1.9
   beta-D-Glucose 6-phosphate ⇌ D-fructose-6-phosphate  (cytosol)
   Genes: CP102277_1_2730

25. ITP:D-fructose 6-phosphotransferase (rxn00635_c0), EC 2.7.1.1, 2.7.1.2
   ITP + D-Fructose → H+ + IDP + D-fructose-6-phosphate  (cytosol)
   Genes: CP102277_1_2182

26. ITP:D-mannose 6-phosphotransferase (rxn00976_c0), EC 2.7.1.1, 2.7.1.2
   ITP + D-Mannose → H+ + IDP + D-mannose-6-phosphate  (cytosol)
   Genes: CP102277_1_2182

27. ITP:Sedoheptulose 7-phosphate 1-phosphotransferase (rxn01348_c0), EC 2.7.1.11
   ITP + Sedoheptulose7-phosphate → H+ + IDP + Sedoheptulose 1,7-bisphosphate  (cytosol)
   Genes: CP102277_1_2929 or CP102277_1_3007

28. ITP:D-glucosamine 6-phosphotransferase (rxn01442_c0), EC 2.7.1.1, 2.7.1.2
   ITP + GLUM → H+ + IDP + D-Glucosamine phosphate  (cytosol)
   Genes: CP102277_1_2182

29. ITP:D-hexose 6-phosphotransferase (rxn02043_c0), EC 2.7.1.1, 2.7.1.2
   ITP + D-Hexose → IDP + D-Hexose 6-phosphate  (cytosol)
   Genes: CP102277_1_2182

30. ITP:D-hexose 6-phosphotransferase (rxn02059_c0), EC 2.7.1.1, 2.7.1.2
   ITP + Sorbitol → H+ + IDP + Sorbitol 6-phosphate  (cytosol)
   Genes: CP102277_1_2182

31. ITP:D-Tagatose 6-phosphate 1-phosphotransferase (rxn02317_c0), EC 2.7.1.11
   ITP + D-Tagatose 6-phosphate → H+ + IDP + D-Tagatose 1,6-biphosphate  (cytosol)
   Genes: CP102277_1_2929 or CP102277_1_3007

32. ITP:D-glucose 6-phosphotransferase (rxn15058_c0), EC 2.7.1.1, 2.7.1.2
   ITP + ALPHA-D-GLUCOSE → H+ + IDP + 6-O-phosphonato-alpha-D-glucopyranose  (cytosol)
   Genes: CP102277_1_2182

33. alpha-D-Glucose 6-phosphate ketol-isomerase (rxn15364_c0), EC 5.3.1.9
   6-O-phosphonato-alpha-D-glucopyranose ⇌ 6-O-phosphonato-beta-D-fructofuranose  (cytosol)
   Genes: CP102277_1_2730

34. UTP:D-fructose-6-phosphate 1-phosphotransferase (rxn15065_c0), EC 2.7.1.11
   UTP + 6-O-phosphonato-beta-D-fructofuranose → H+ + UDP + 1,6-di-O-phosphonato-beta-D-fructofuranose  (cytosol)
   Genes: CP102277_1_2929 or CP102277_1_3007

35. ITP:D-fructose-6-phosphate 1-phosphotransferase (rxn15066_c0), EC 2.7.1.11
   ITP + 6-O-phosphonato-beta-D-fructofuranose → H+ + IDP + 1,6-di-O-phosphonato-beta-D-fructofuranose  (cytosol)
   Genes: CP102277_1_2929 or CP102277_1_3007

36. ATP:D-fructose-6-phosphate 1-phosphotransferase (rxn15493_c0), EC 2.7.1.11
   ATP + 6-O-phosphonato-beta-D-fructofuranose → H+ + ADP + 1,6-di-O-phosphonato-beta-D-fructofuranose  (cytosol)
   Genes: CP102277_1_2929 or CP102277_1_3007

37. ITP:D-glucose 6-phosphotransferase (rxn15059_c0), EC 2.7.1.1, 2.7.1.2
   beta-D-Glucose + ITP → H+ + IDP + beta-D-Glucose 6-phosphate  (cytosol)
   Genes: CP102277_1_2182

38. ITP:D-fructose 6-phosphotransferase (rxn15084_c0), EC 2.7.1.1, 2.7.1.2
   ITP + D-Fructose → H+ + IDP + 6-O-phosphonato-beta-D-fructofuranose  (cytosol)
   Genes: CP102277_1_2182

39. ITP:D-mannose 6-phosphotransferase (rxn15175_c0), EC 2.7.1.1, 2.7.1.2
   ITP + ALPHA-D-MANNOSE → H+ + IDP + D-mannose-6-phosphate  (cytosol)
   Genes: CP102277_1_2182

40. ITP:D-mannose 6-phosphotransferase (rxn15176_c0), EC 2.7.1.1, 2.7.1.2
   ITP + beta-D-Mannose → H+ + IDP + D-mannose-6-phosphate  (cytosol)
   Genes: CP102277_1_2182

41. ITP:D-glucosamine 6-phosphotransferase (rxn15287_c0), EC 2.7.1.1, 2.7.1.2
   ITP + beta-D-Glucosamine → H+ + IDP + D-Glucosamine phosphate  (cytosol)
   Genes: CP102277_1_2182

42. 2-phospho-D-glycerate hydro-lyase (phosphoenolpyruvate-forming) (rxn00459_c0), EC 4.2.1.11
   2-Phospho-D-glycerate ⇌ H2O + Phosphoenolpyruvate  (cytosol)

43. ATP:pyruvate 2-O-phosphotransferase (rxn00148_c0), EC 2.7.1.40
   H+ + ADP + Phosphoenolpyruvate → Pyruvate + ATP  (cytosol)
   Genes: CP102277_1_1327

44. GTP:pyruvate 2-O-phosphotransferase (rxn00304_c0), EC 2.7.1.40
   H+ + Phosphoenolpyruvate + GDP → Pyruvate + GTP  (cytosol)
   Genes: CP102277_1_1327

45. UTP:pyruvate 2-O-phosphotransferase (rxn00460_c0), EC 2.7.1.40
   H+ + UDP + Phosphoenolpyruvate → Pyruvate + UTP  (cytosol)
   Genes: CP102277_1_1327

46. UTP:Sedoheptulose 7-phosphate 1-phosphotransferase (rxn01347_c0), EC 2.7.1.11
   UTP + Sedoheptulose7-phosphate → H+ + UDP + Sedoheptulose 1,7-bisphosphate  (cytosol)
   Genes: CP102277_1_2929 or CP102277_1_3007

47. UTP:D-Tagatose 6-phosphate 1-phosphotransferase (rxn02316_c0), EC 2.7.1.11
   UTP + D-Tagatose 6-phosphate → H+ + UDP + D-Tagatose 1,6-biphosphate  (cytosol)
   Genes: CP102277_1_2929 or CP102277_1_3007

48. dATP:pyruvate 2-O-phosphotransferase (rxn00840_c0), EC 2.7.1.40
   H+ + Phosphoenolpyruvate + dADP → Pyruvate + dATP  (cytosol)
   Genes: CP102277_1_1327

49. dATP:D-glucose 6-phosphotransferase (rxn00841_c0), EC 2.7.1.1, 2.7.1.2
   D-Glucose + dATP → H+ + D-glucose-6-phosphate + dADP  (cytosol)
   Genes: CP102277_1_2182

50. dATP:D-fructose 6-phosphotransferase (rxn00842_c0), EC 2.7.1.1, 2.7.1.2
   D-Fructose + dATP → H+ + D-fructose-6-phosphate + dADP  (cytosol)
   Genes: CP102277_1_2182

51. dATP:D-mannose 6-phosphotransferase (rxn00978_c0), EC 2.7.1.1, 2.7.1.2
   dATP + D-Mannose → H+ + dADP + D-mannose-6-phosphate  (cytosol)
   Genes: CP102277_1_2182

52. dATP:D-glucosamine 6-phosphotransferase (rxn01443_c0), EC 2.7.1.1, 2.7.1.2
   dATP + GLUM → H+ + D-Glucosamine phosphate + dADP  (cytosol)
   Genes: CP102277_1_2182

53. dATP:D-hexose 6-phosphotransferase (rxn02044_c0), EC 2.7.1.1, 2.7.1.2
   dATP + D-Hexose → dADP + D-Hexose 6-phosphate  (cytosol)
   Genes: CP102277_1_2182

54. dATP:D-hexose 6-phosphotransferase (rxn02060_c0), EC 2.7.1.1, 2.7.1.2
   dATP + Sorbitol → H+ + dADP + Sorbitol 6-phosphate  (cytosol)
   Genes: CP102277_1_2182

55. dATP:D-glucose 6-phosphotransferase (rxn15148_c0), EC 2.7.1.1, 2.7.1.2
   dATP + ALPHA-D-GLUCOSE → H+ + dADP + 6-O-phosphonato-alpha-D-glucopyranose  (cytosol)
   Genes: CP102277_1_2182

56. dATP:D-glucose 6-phosphotransferase (rxn15149_c0), EC 2.7.1.1, 2.7.1.2
   beta-D-Glucose + dATP → H+ + dADP + beta-D-Glucose 6-phosphate  (cytosol)
   Genes: CP102277_1_2182

57. dATP:D-fructose 6-phosphotransferase (rxn15150_c0), EC 2.7.1.1, 2.7.1.2
   D-Fructose + dATP → H+ + dADP + 6-O-phosphonato-beta-D-fructofuranose  (cytosol)
   Genes: CP102277_1_2182

58. dATP:D-mannose 6-phosphotransferase (rxn15180_c0), EC 2.7.1.1, 2.7.1.2
   dATP + ALPHA-D-MANNOSE → H+ + dADP + D-mannose-6-phosphate  (cytosol)
   Genes: CP102277_1_2182

59. dATP:D-mannose 6-phosphotransferase (rxn15181_c0), EC 2.7.1.1, 2.7.1.2
   dATP + beta-D-Mannose → H+ + dADP + D-mannose-6-phosphate  (cytosol)
   Genes: CP102277_1_2182

60. dATP:D-glucosamine 6-phosphotransferase (rxn15288_c0), EC 2.7.1.1, 2.7.1.2
   dATP + beta-D-Glucosamine → H+ + D-Glucosamine phosphate + dADP  (cytosol)
   Genes: CP102277_1_2182

61. dGTP:pyruvate 2-O-phosphotransferase (rxn01354_c0), EC 2.7.1.40
   H+ + Phosphoenolpyruvate + dGDP → Pyruvate + dGTP  (cytosol)
   Genes: CP102277_1_1327

62. NTP:pyruvate O2-phosphotransferase (rxn01667_c0), EC 2.7.1.40
   H+ + Phosphoenolpyruvate + NDP → Pyruvate + NTP  (cytosol)
   Genes: CP102277_1_1327

63. ATP:D-fructose 6-phosphotransferase (rxn00547_c0), EC 2.7.1.1, 2.7.1.2
   ATP + D-Fructose → H+ + ADP + D-fructose-6-phosphate  (cytosol)
   Genes: CP102277_1_2182

64. ATP:D-mannose 6-phosphotransferase (rxn00975_c0), EC 2.7.1.1, 2.7.1.2
   ATP + D-Mannose → H+ + ADP + D-mannose-6-phosphate  (cytosol)
   Genes: CP102277_1_2182

65. ATP:beta-D-glucose 6-phosphotransferase (rxn01169_c0), EC 2.7.1.1, 2.7.1.2
   beta-D-Glucose + ATP → H+ + ADP + beta-D-Glucose 6-phosphate  (cytosol)
   Genes: CP102277_1_2182

66. ATP:Sedoheptulose 7-phosphate 1-phosphotransferase (rxn01343_c0), EC 2.7.1.11
   ATP + Sedoheptulose7-phosphate → H+ + ADP + Sedoheptulose 1,7-bisphosphate  (cytosol)
   Genes: CP102277_1_2929 or CP102277_1_3007

67. ATP:D-glucosamine 6-phosphotransferase (rxn01439_c0), EC 2.7.1.1, 2.7.1.2
   ATP + GLUM → H+ + ADP + D-Glucosamine phosphate  (cytosol)
   Genes: CP102277_1_2182

68. ATP:D-hexose 6-phosphotransferase (rxn02042_c0), EC 2.7.1.1, 2.7.1.2
   ATP + D-Hexose → ADP + D-Hexose 6-phosphate  (cytosol)
   Genes: CP102277_1_2182

69. ATP:D-hexose 6-phosphotransferase (rxn02057_c0), EC 2.7.1.1, 2.7.1.2
   ATP + Sorbitol → H+ + ADP + Sorbitol 6-phosphate  (cytosol)
   Genes: CP102277_1_2182

70. ATP:D-tagatose-6-phosphate 1-phosphotransferase (rxn02314_c0), EC 2.7.1.11
   ATP + D-Tagatose 6-phosphate → H+ + ADP + D-Tagatose 1,6-biphosphate  (cytosol)
   Genes: CP102277_1_2929 or CP102277_1_3007

71. 3-Phospho-D-erythronate hydro-lyase (rxn02936_c0), EC 4.2.1.11
   3-Phospho-D-erythronate ⇌ H2O + Phosphoenol-4-deoxy-3-tetrulosonate  (cytosol)

72. ATP:D-fructose 6-phosphotransferase (rxn15081_c0), EC 2.7.1.1, 2.7.1.2
   ATP + D-Fructose → H+ + ADP + 6-O-phosphonato-beta-D-fructofuranose  (cytosol)
   Genes: CP102277_1_2182

73. ATP:D-mannose 6-phosphotransferase (rxn15173_c0), EC 2.7.1.1, 2.7.1.2
   ATP + ALPHA-D-MANNOSE → H+ + ADP + D-mannose-6-phosphate  (cytosol)
   Genes: CP102277_1_2182

74. ATP:D-mannose 6-phosphotransferase (rxn15174_c0), EC 2.7.1.1, 2.7.1.2
   ATP + beta-D-Mannose → H+ + ADP + D-mannose-6-phosphate  (cytosol)
   Genes: CP102277_1_2182

75. ATP:alpha-D-glucose 6-phosphotransferase (rxn15249_c0), EC 2.7.1.1, 2.7.1.2
   ATP + ALPHA-D-GLUCOSE → H+ + ADP + 6-O-phosphonato-alpha-D-glucopyranose  (cytosol)
   Genes: CP102277_1_2182

76. ATP:D-glucosamine 6-phosphotransferase (rxn15284_c0), EC 2.7.1.1, 2.7.1.2
   ATP + beta-D-Glucosamine → H+ + ADP + D-Glucosamine phosphate  (cytosol)
   Genes: CP102277_1_2182

77. ATP:D-fructose 6-phosphotransferase (rxn15435_c0), EC 2.7.1.1, 2.7.1.2
   ATP + FRUCTOSE → H+ + ADP + 6-O-phosphonato-beta-D-fructofuranose  (cytosol)
   Genes: CP102277_1_2182

Genes: CP102277_1_1327, CP102277_1_2182, CP102277_1_2929, CP102277_1_3007, CP102277_1_2730, CP102277_1_1322, CP102277_1_1320, CP102277_1_1959, CP102277_1_575, CP102277_1_1321, CP102277_1_1323